One subsystem of Path2Models BMID000000142436, a genome-scale metabolic model of Liberibacter crescens (strain BT-1): 8 reactions and 5 genes.
The model assigns no subsystems; reactions are grouped by the KEGG pathway of their KEGG reaction, so a group may be only a fragment of its pathway. Arrows are two-way because the pipeline did not curate directions.

- H2O + nicotinamide <-> NH4(+) + nicotinate in the intracellular. Nicotinamide amidohydrolase (EC 3.5.1.19), encoded by B488_07080.
- H(+) + nicotinate + 5-phosphoribosyl diphosphate <-> diphosphate(3-) + nicotinate beta-D-ribonucleotide in the intracellular. Nicotinate D-ribonucleotide:diphosphate phosphoribosyltransferase (EC 2.4.2.11), encoded by B488_01130.
- H(+) + nicotinate beta-D-ribonucleotide + ATP <-> diphosphate(3-) + deamido-NAD(2-) in the intracellular. ATP:nicotinamide-nucleotide adenylyltransferase (EC 2.7.7.1, 2.7.7.18), encoded by B488_12100.
- H(+) + diphosphate(3-) + AMP + NAD(+) <-> NH4(+) + ATP + deamido-NAD(2-) in the intracellular. deamido-NAD+:ammonia ligase (AMP-forming) (EC 6.3.1.5, 6.3.5.1), encoded by B488_08260.
- H2O + ATP + deamido-NAD(2-) + L-glutamine zwitterion <-> H(+) + diphosphate(3-) + AMP + NAD(+) + L-glutamate in the intracellular. Deamido-NAD+:L-glutamine amido-ligase (AMP-forming) (EC 6.3.1.5, 6.3.5.1), encoded by B488_08260.
- H(+) + ATP + beta-nicotinamide D-ribonucleotide <-> diphosphate(3-) + NAD(+) in the intracellular. ATP:nicotinamide-nucleotide adenylyltransferase (EC 2.7.7.1, 2.7.7.18), encoded by B488_12100.
- H(+) + NADP(+) + ADP <-> ATP + NAD(+) in the intracellular. ATP:NAD+ 2'-phosphotransferase (EC 2.7.1.23), encoded by B488_00710.
- NADPH + NAD(+) <-> NADH(2-) + NADP(+) in the intracellular. NADPH:NAD+ oxidoreductase (EC 1.6.1.1, 1.6.1.2), encoded by B488_00710.

Genes: B488_12100, B488_08260, B488_01130, B488_07080, B488_00710

Subsystem: Nicotinate and nicotinamide metabolism